Fatty acid biosynthesis in Weissella koreensis
Subsystem of 165096.0 (lanl/friendlyNets), a genome-scale metabolic model of Weissella koreensis. It holds 6 reactions and 2 genes.
The model file names no subsystems; reactions are grouped by the subsystem or pathway that their identifiers have in BiGG, VMH, KEGG or MetaCyc, so a group may be only a fragment of its pathway.

1. Dodecanoyl-[acyl-carrier-protein] hydrolase, EC 3.1.2.14, 3.1.2.21
   Dodecanoyl-ACP + H2O => ddca + H+ + ACP  (cytosol)
   Genes: WP_104914607.1

2. Malonyl-CoA:[acyl-carrier-protein] S-malonyltransferase, EC 2.3.1.39, 2.3.1.85, 2.3.1.86
   Malonyl-CoA + H+ + ACP <=> Malonyl-acyl-carrierprotein- + CoA  (cytosol)
   Genes: WP_013989118.1

3. acetyl-CoA:[acyl-carrier-protein] S-acetyltransferase, EC 2.3.1.179, 2.3.1.180, 2.3.1.38
   Acetyl-CoA + ACP <=> Acetyl-ACP + CoA  (cytosol)
   Genes: WP_013989118.1

4. Oleoyl-[acyl-carrier-protein] hydrolase, EC 2.3.1.85, 3.1.2.14
   hexadecanoyl-acp + H2O => Palmitate + ACP  (cytosol)
   Genes: WP_104914607.1

5. fatty-acyl-ACP hydrolase, EC 3.1.2.-, 3.1.2.14
   Octanoyl-ACP + H2O => octanoate + H+ + ACP  (cytosol)
   Genes: WP_104914607.1

6. fatty-acyl-ACP hydrolase, EC 3.1.2.-, 3.1.2.14
   Decanoyl-ACP + H2O => Decanoate + H+ + ACP  (cytosol)
   Genes: WP_104914607.1